Oxidative Phosphorylation in Corynebacterium variabile DSM 44702
Subsystem of KBase model GCF_000179395.2, a genome-scale metabolic model of Corynebacterium variabile DSM 44702. It holds 10 reactions and 14 genes.
The model file names no subsystems; reactions are grouped by the subsystem or pathway that their identifiers have in BiGG, VMH, KEGG or MetaCyc, so a group may be only a fragment of its pathway.

1. hydrogenase (ubiquinone-8: 2 protons) (rxn10118_c0), EC 1.18.99.1
   2 H+ [cytosol] + H2 [cytosol] + Ubiquinone-8 [cytosol] → 2 H+ [extracellular space] + Ubiquinol-8 [cytosol]
   Genes: CVAR_RS01020

2. succinate dehyrdogenase (rxn10126_c0)
   FADH2 + Ubiquinone-8 → FAD + H+ + Ubiquinol-8  (cytosol)
   Genes: CVAR_RS14355 and CVAR_RS14360

3. quinone reductase (rxn08976_c0), EC 1.6.5.2, 1.6.5.3
   NADH + H+ + 2-Demethylmenaquinone 8 → NAD + 2-Demethylmenaquinol 8  (cytosol)
   Genes: CVAR_RS06990

4. NAD(P) transhydrogenase (rxn10125_c0), EC 1.6.1.1
   NADH [cytosol] + NADP [cytosol] + 2 H+ [extracellular space] ⇌ NAD [cytosol] + NADPH [cytosol] + 2 H+ [cytosol]
   Genes: CVAR_RS09420 and CVAR_RS09425

5. lactate oxidation (rxn08792_c0), EC 1.1.2.3
   L-Lactate + Ubiquinone-8 → Pyruvate + Ubiquinol-8  (cytosol)
   Genes: CVAR_RS02905 and CVAR_RS05765 and CVAR_RS14875

6. Nitrate reductase (Ubiquinol-8) (rxn10120_c0), EC 1.7.99.4
   2 H+ [cytosol] + Nitrate [cytosol] + Ubiquinol-8 [cytosol] → H2O [cytosol] + 2 H+ [extracellular space] + Nitrite [cytosol] + Ubiquinone-8 [cytosol]
   Genes: CVAR_RS12305

7. Nitrate reductase (Menaquinol-8) (rxn10121_c0)
   2 H+ [cytosol] + Nitrate [cytosol] + Menaquinol 8 [cytosol] ⇌ H2O [cytosol] + 2 H+ [extracellular space] + Nitrite [cytosol] + Menaquinone 8 [cytosol]
   Genes: CVAR_RS12310 or CVAR_RS12305

8. NADH dehydrogenase (menaquinone-8 & 0 protons) (rxn08971_c0), EC 1.6.5.3
   NADH + H+ + Menaquinone 8 → NAD + Menaquinol 8  (cytosol)
   Genes: CVAR_RS06990

9. cytochrome oxidase bd (menaquinol-8: 2 protons) (rxn10806_c0)
   0.5 O2 [cytosol] + 2 H+ [cytosol] + Menaquinol 8 [cytosol] → H2O [cytosol] + 2 H+ [extracellular space] + Menaquinone 8 [cytosol]
   Genes: CVAR_RS06055 or CVAR_RS01020 or CVAR_RS06050 or CVAR_RS14365

10. L-Lactate dehydrogenase (menaquinone) (rxn08793_c0), EC 1.1.2.3
   L-Lactate + Menaquinone 8 → Pyruvate + Menaquinol 8  (cytosol)
   Genes: CVAR_RS02905 and CVAR_RS05765 and CVAR_RS14875